Pyruvate metabolism in Lactobacillus reuteri CF48-3A
Subsystem of AGORA 1.03 Lactobacillus reuteri CF48-3A, a genome-scale metabolic model of Lactobacillus reuteri CF48-3A. It holds 11 reactions and 19 genes.

reaction | equation | compartment | EC | gene rule | PMID
ACALD: acetaldehyde dehydrogenase (acetylating) | acetaldehyde + CoA + NAD+ <=> Acetyl-CoA + H+ + NADH | cytosol | 1.2.1.10 | 525341.3.peg.575 | -
ACCOACL: Acetyl-CoA:carbon-dioxide ligase (ADP-forming) | Acetyl-CoA + Carboxybiotin-carboxyl-carrier protein => Holocarboxylase (biotin covalent bound to Lys residue of apoC) + Malonyl-CoA | cytosol | - | 525341.3.peg.1438 and 525341.3.peg.1439 | -
PTAr: phosphotransacetylase | Acetyl-CoA + phosphate <=> Acetyl phosphate + CoA | cytosol | 2.3.1.8 | 525341.3.peg.493 | -
ACKr: acetate kinase | acetate + ATP <=> Acetyl phosphate + ADP | cytosol | 2.7.2.1, 2.7.2.15 | 525341.3.peg.1472 or 525341.3.peg.48 | -
ALCD19: alcohol dehydrogenase (glycerol) | D-Glyceraldehyde + H+ + NADH <=> Glycerol + NAD+ | cytosol | 1.1.1.21, 1.1.1.72 | 525341.3.peg.1712 or 525341.3.peg.575 or 525341.3.peg.689 | -
D_LACD: D-Lactate dehydrogenase irreversible | 2 Ferricytochrome c + (R)-lactate => 2 Ferrocytochrome C + 2 H+ + pyruvate | cytosol | - | 525341.3.peg.1798 or 525341.3.peg.250 or 525341.3.peg.90 or 525341.3.peg.976 | -
LDH_D: D-Lactate Dehydrogenase | (R)-lactate + NAD+ <=> H+ + NADH + pyruvate | cytosol | 1.1.1.28 | 525341.3.peg.1798 or 525341.3.peg.250 or 525341.3.peg.90 or 525341.3.peg.976 | -
LDH_D2: D-lactate dehydrogenase | (R)-lactate + Ubiquinone-8 => pyruvate + Ubiquinol-8 | cytosol | - | 525341.3.peg.1798 or 525341.3.peg.250 or 525341.3.peg.90 or 525341.3.peg.976 | -
L_LACD: L-Lactate dehydrogenase, irreversible | 2 Ferricytochrome c + (S)-lactate => 2 Ferrocytochrome C + 2 H+ + pyruvate | cytosol | - | 525341.3.peg.1102 or 525341.3.peg.1617 or (525341.3.peg.387 and 525341.3.peg.652) or 525341.3.peg.683 or 525341.3.peg.783 or 525341.3.peg.948 | -
L_LACD2: L-Lactate dehydrogenase (ubiquinone) | (S)-lactate + Ubiquinone-8 => pyruvate + Ubiquinol-8 | cytosol | 1.1.2.3 | 525341.3.peg.1102 or 525341.3.peg.1617 or (525341.3.peg.387 and 525341.3.peg.652) or 525341.3.peg.683 or 525341.3.peg.783 or 525341.3.peg.948 | -
L_LACD3: L-Lactate dehydrogenase (menaquinone) | (S)-lactate + Menaquinone 8 => Menaquinol 8 + pyruvate | cytosol | 1.1.2.3 | 525341.3.peg.1102 or 525341.3.peg.1617 or (525341.3.peg.387 and 525341.3.peg.652) or 525341.3.peg.683 or 525341.3.peg.783 or 525341.3.peg.948 | -

Genes: 525341.3.peg.575, 525341.3.peg.1438, 525341.3.peg.1439, 525341.3.peg.1472, 525341.3.peg.48, 525341.3.peg.1712, 525341.3.peg.689, 525341.3.peg.1798, 525341.3.peg.250, 525341.3.peg.90, 525341.3.peg.976, 525341.3.peg.1102, 525341.3.peg.1617, 525341.3.peg.387, 525341.3.peg.652, 525341.3.peg.683, 525341.3.peg.783, 525341.3.peg.948, 525341.3.peg.493